1126011.4 (emmamglass/PATHGENN): Valine, leucine and isoleucine degradation
Organism: Listeria monocytogenes 07PF0776
14 reactions and 11 genes.
The model file names no subsystems; reactions are grouped by the subsystem or pathway that their identifiers have in BiGG, VMH, KEGG or MetaCyc, so a group may be only a fragment of its pathway.
Identifiers like lmf:LMOf2365_0999 are KEGG genes, often of other species, which seem to stand in for this genome's matching genes.

1. Valine Transaminase, EC 2.6.1.42, 2.6.1.6
   2-Oxoglutarate + L-Valine <=> L-Glutamate + 3-Methyl-2-oxobutanoate  (cytosol)
   Genes: lmf:LMOf2365_0999

2. Isoleucine Transaminase, EC 2.6.1.42
   L-Isoleucine + 2-Oxoglutarate <=> L-Glutamate + 3MOP  (cytosol)
   Genes: lmf:LMOf2365_0999

3. BRANCHED-CHAINAMINOTRANSFERLEU-RXN, EC 2.6.1.42, 2.6.1.6, 2.6.1.67
   L-Leucine + 2-Oxoglutarate <=> L-Glutamate + 4MOP  (cytosol)
   Genes: lmf:LMOf2365_0999

4. 3-methyl-2-oxobutanoate dehydrogenase, 4-Methyl-2-oxopentanoate transforming, EC 1.2.4.4
   4MOP + TPP + H+ <=> 3-Methyl-1-hydroxybutyl-TPP + CO2  (cytosol)
   Genes: lmf:LMOf2365_1390 or sta:STHERM_c19760 or lmf:LMOf2365_1389

5. 3-methyl-2-oxobutanoate dehydrogenase, 3-Methyl-2-oxopentanoate transforming, EC 1.2.4.4
   TPP + H+ + 3MOP <=> 2-Methyl-1-hydroxybutyl-TPP + CO2  (cytosol)
   Genes: lmf:LMOf2365_1390 or sta:STHERM_c19760 or lmf:LMOf2365_1389

6. 3-methyl-2-oxobutanoate dehydrogenase, EC 1.2.4.4
   TPP + H+ + 3-Methyl-2-oxobutanoate <=> CO2 + 2-Methyl-1-hydroxypropyl-TPP  (cytosol)
   Genes: lmf:LMOf2365_1390 or sta:STHERM_c19760 or lmf:LMOf2365_1389

7. 3-methyl-2-oxobutanoate dehydrogenase, 2-Methyl-1-hydroxypropyl-ThPP transforming, EC 1.2.4.4
   2-Methyl-1-hydroxypropyl-TPP + Lipoamide <=> TPP + S-(2-Methylpropionyl)-dihydrolipoamide  (cytosol)
   Genes: lmf:LMOf2365_1390 or sta:STHERM_c19760 or lmf:LMOf2365_1389

8. Dihydrolipoyllysine-Residue (2-Methylpropanoyl)Transferase, Isobutyryl-Coa Forming, EC 2.3.1.168
   S-(2-Methylpropionyl)-dihydrolipoamide + CoA <=> Isobutyryl-CoA + Dihydrolipoamide  (cytosol)
   Genes: lmf:LMOf2365_1391

9. 3-Hydroxy-2-methylpropanoate:NAD+ oxidoreductase, EC 1.1.1.31, 1.1.1.35
   (2R)-3-hydroxy-2-methylpropanoate + NAD <=> NADH + H+ + (2S)-2-methyl-3-oxopropanoate  (cytosol)
   Genes: agg:C1N71_08175 or rhj:HZY79_16025 or lmf:LMOf2365_1026

10. Methylmalonate-Semialdehyde Dehydrogenase (Acylating), EC 1.2.1.27
   (2S)-2-methyl-3-oxopropanoate + NAD + CoA <=> NADH + CO2 + Propionyl-CoA  (cytosol)
   Genes: lmc:Lm4b_00401

11. (S)-3-Hydroxyisobutyryl-CoA hydro-lyase, EC 4.2.1.17
   Methacrylyl-CoA + H2O <=> (S)-3-Hydroxyisobutyryl-CoA  (cytosol)
   Genes: dex:HWD60_13890

12. Enoyl-Coa Hydratase, 3-Hydroxyisovaleryl-Coa Forming, EC 4.2.1.17
   Dimethylacryloyl-CoA + H2O <=> 3-Hydroxyisovaleryl-CoA  (cytosol)
   Genes: dex:HWD60_13890

13. Unsaturated Acyl-Coa Hydratase, EC 4.2.1.17
   2-methyl-3-hydroxy-butyryl-CoA <=> Tiglyl-CoA + H2O  (cytosol)
   Genes: dex:HWD60_13890

14. (R)-Methylmalonyl-Coa Coa-Carbonylmutase, EC 5.4.99.2
   L-methylmalonyl-CoA <=> Succinyl-CoA  (cytosol)
   Genes: lis:LIL_20263